Glutathione metabolism - Moraxella sp. K02
KEGG pathway mork00480
Organism: Moraxella sp. K02 (Prokaryotes > Bacteria > other Gammaproteobacteria > Moraxella)
Genes are placed on KEGG's reference pathway by orthology. The organism may not use every step.
Only part of this genome's gene assignments is listed here.
Class: Metabolism > Metabolism of other amino acids

[Glutathione biosynthesis, glutamate => glutathione (module M00118, complete in this genome)]
1. L-Glutamate => gamma-L-Glutamyl-L-cysteine. ATP + L-Glutamate + L-Cysteine <=> ADP + Orthophosphate + gamma-L-Glutamyl-L-cysteine (R00894, EC 6.3.2.2). Catalysed by glutamate---cysteine ligase: gshA (MOXK02_00090).
2. gamma-L-Glutamyl-L-cysteine => Glutathione. ATP + gamma-L-Glutamyl-L-cysteine + Glycine <=> ADP + Orthophosphate + Glutathione (R00497, EC 6.3.2.3). Catalysed by glutathione synthase: gshB (MOXK02_03160).

[Further reactions]
- NADPH + Glutathione disulfide => NADP+ + Glutathione. 2 Glutathione + NADP+ <=> Glutathione disulfide + NADPH + H+ (R00115, EC 1.8.1.7). Catalysed by glutathione reductase (NADPH): gorA (MOXK02_14520).
- Glutathione => Glutathione disulfide. Hydrogen peroxide + 2 Glutathione <=> Glutathione disulfide + 2 H2O (R00274, EC 1.11.1.9). Catalysed by glutathione peroxidase: MOXK02_04530.
- Glutathione => Cys-Gly + L-Glutamate. Glutathione + H2O <=> Cys-Gly + L-Glutamate (R00494, EC 3.4.19.13). Catalysed by gamma-glutamyltranspeptidase / glutathione hydrolase: ggt (MOXK02_11260).
- Cys-Gly => Glycine + L-Cysteine. Cys-Gly + H2O <=> L-Cysteine + Glycine (R00899, EC 3.4.11.2). Catalysed by aminopeptidase N: pepN (MOXK02_12690).
- Glutathione + L-Amino acid => (5-L-Glutamyl)-L-amino acid + Cys-Gly. Glutathione + L-Amino acid <=> Cys-Gly + (5-L-Glutamyl)-L-amino acid (R01262, EC 2.3.2.2). Catalysed by gamma-glutamyltranspeptidase / glutathione hydrolase: ggt.
- R-S-Glutathione => R-S-Cysteinylglycine + L-Glutamate. R-S-Glutathione + H2O <=> R-S-Cysteinylglycine + L-Glutamate (R03916, EC 2.3.2.2). Catalysed by gamma-glutamyltranspeptidase / glutathione hydrolase: ggt.
- R-S-Cysteinylglycine => S-Substituted L-cysteine + Glycine. R-S-Cysteinylglycine + H2O <=> S-Substituted L-cysteine + Glycine (R04951, EC 3.4.11.2). Catalysed by aminopeptidase N: pepN.
- L-Ornithine => Putrescine. L-Ornithine <=> Putrescine + CO2 (R00670, EC 4.1.1.17). Catalysed by ornithine decarboxylase: speF (MOXK02_04030).

[Modules complete in this genome]
- Glutathione biosynthesis, glutamate => glutathione (M00118)
